Reactions with no subsystem in an organism or community that the file does not name
Subsystem of GCF_020709535.1 (pascalaldo/bigg_models_data), a genome-scale metabolic model of an organism or community that the file does not name. It holds 192 reactions and 8 genes.

reaction | equation | compartment | EC | gene rule | PMID
AMP deaminase | AMP + H2O → IMP + Ammonia | cytosol | - | CLOINNGCF_020709535_03390 | -
Anthranilate synthase (NH3) | Chorismate + Ammonia → Anthranilate + H2O + Pyruvate | cytosol | - | CLOINNGCF_020709535_14435 | -
Pyruvate acetaldehydetransferase (decarboxylating) | 2 H+ + Pyruvate + Thiamine diphosphate → 2-(alpha-Hydroxyethyl)thiamine diphosphate + CO2 | cytosol | - | CLOINNGCF_020709535_10700 | -
2-aceto-2-hydroxybutanoate synthase | 2-(alpha-Hydroxyethyl)thiamine diphosphate + 2-Oxobutanoate → (S)-2-Aceto-2-hydroxybutanoate + H+ + Thiamine diphosphate | cytosol | - | CLOINNGCF_020709535_10700 | -
Biomass reaction | 0.000223 10-Formyltetrahydrofolate + 0.513689 L-Alanine + 0.000223 S-Adenosyl-L-methionine + 0.295792 L-Arginine + 0.241055 L-Asparagine + 0.241055 L-Aspartate + 54.1248 ATP + 0.005205 Calcium + 0.005205 Chloride + 0.000576 CoA + 0.0001 Co2+ + 0.133508 CTP + 0.000709 Copper + 0.09158 L-Cysteine + 0.026166 DATP + 0.027017 DCTP + 0.027017 DGTP + 0.026166 DTTP + 0.000223 FAD + 0.006715 Fe2+ + 0.007808 Iron (Fe3+) + 0.26316 L-Glutamine + 0.26316 L-Glutamate + 0.612638 Glycine + 0.215096 GTP + 48.6015 H2O + 0.094738 L-Histidine + 0.290529 L-Isoleucine + 0.195193 Potassium + 0.450531 L-Leucine + 0.343161 L-Lysine + 0.153686 L-Methionine + 0.008675 Magnesium + 0.000223 5,10-Methylenetetrahydrofolate + 0.000691 Manganese + 0.0001 Menaquinol 8 + 0.001831 NAD+ + 0.000447 NADP+ + 0.185265 L-Phenylalanine + 0.221055 L-Proline + 0.000223 Pyridoxal 5'-phosphate + 0.000223 Riboflavin C17H20N4O6 + 0.215792 L-Serine + 0.004338 Sulfate + 0.000223 5,6,7,8-Tetrahydrofolate + 0.000223 Thiamine diphosphate + 0.253687 L-Threonine + 0.056843 L-Tryptophan + 0.137896 L-Tyrosine + 0.1 Undecaprenyl-diphospho-N-acetylmuramoyl-(N-acetylglucosamine)-L-ala-D-glu-meso-2,6-diaminopimeloyl-D-ala-D-ala + 0.144104 UTP + 0.423162 L-Valine + 0.000341 Zinc → 53.95 ADP + 53.95 H+ + 53.9457 Phosphate + 0.773903 Diphosphate | cytosol | - | - | -
Acetolactate synthase | 2-(alpha-Hydroxyethyl)thiamine diphosphate + Pyruvate → (S)-2-Acetolactate + H+ + Thiamine diphosphate | cytosol | - | CLOINNGCF_020709535_10700 | -
CTP synthase (NH3) | ATP + Ammonia + UTP → ADP + CTP + H+ + Phosphate | cytosol | - | CLOINNGCF_020709535_16070 | -
Aldose 1 epimerase | D-Galactose ⇌ Alpha D galactose | cytosol | - | - | -
Galactokinase | Alpha D galactose + ATP → ADP + Alpha-D-Galactose 1-phosphate + H+ | cytosol | - | CLOINNGCF_020709535_13520 | -
Glutamine synthetase | ATP + L-Glutamate + Ammonia → ADP + L-Glutamine + Phosphate | cytosol | - | CLOINNGCF_020709535_11405 | -
NADH oxidase | H+ + NADH + O2 → Hydrogen peroxide + NAD+ | cytosol | 1.6.3.1, 1.6.3.3 | CLOINNGCF_020709535_11705 and CLOINNGCF_020709535_11710 | -
EX_2ameph_e | 2-Aminoethylphosphonate ⇌ | extracellular space | - | - | -
2  Hydroxymethyl phenol exchange | 2 Hydroxymethyl phenol ⇌ | extracellular space | - | - | -
2 Phosphoglycolate exchange | 2-Phosphoglycolate ⇌ | extracellular space | - | - | -
4-Aminobutanoate exchange | 4-Aminobutanoate ⇌ | extracellular space | - | - | -
4-Hydroxy-benzyl alcohol exchange | 4-Hydroxy-benzyl alcohol ⇌ | extracellular space | - | - | -
5-Dehydro-D-gluconate exchange | 5-Dehydro-D-gluconate ⇌ | extracellular space | - | - | -
L-alanine-L-glutamate exchange | L-alanine-L-glutamate ⇌ | extracellular space | - | - | -
R  3 Hydroxy 4Z decenic acid exchange | 3 Hydroxy 4Z decenic acid ⇌ | extracellular space | - | - | -
R  3 Hydroxydodecanoic acid exchange | 3 Hydroxydodecanoic acid ⇌ | extracellular space | - | - | -
L Arabinitol exchange | L Arabinitol ⇌ | extracellular space | - | - | -
Acetaldehyde exchange | Acetaldehyde ⇌ | extracellular space | - | - | -
N-Acetyl-D-glucosamine exchange | N-Acetyl-D-glucosamine ⇌ | extracellular space | - | - | -
N-Acetyl-D-mannosamine exchange | N-Acetyl-D-mannosamine ⇌ | extracellular space | - | - | -
EX actn R LPAREN e RPAREN | R Acetoin ⇌ | extracellular space | - | - | -
Adenine exchange | Adenine ⇌ | extracellular space | - | - | -
Ala L asp L exchange | Ala L asp L ⇌ | extracellular space | - | - | -
Ala L glu L exchange | Ala L glu L ⇌ | extracellular space | - | - | -
EX_ala_L_thr__L_e | Ala-L-Thr-L ⇌ | extracellular space | - | - | -
D-Alanine exchange | D-Alanine ⇌ | extracellular space | - | - | -
L-Alanine exchange | L-Alanine ⇌ | extracellular space | - | - | -
Ala-gln exchange | Ala-Gln ⇌ | extracellular space | - | - | -
Ala-His exchange | Ala-His ⇌ | extracellular space | - | - | -
Ala-leu exchange | Ala-Leu ⇌ | extracellular space | - | - | -
D-Alanyl-D-alanine exchange | D-Alanyl-D-alanine ⇌ | extracellular space | - | - | -
L-alanylglycine exchange | L-alanylglycine ⇌ | extracellular space | - | - | -
N-Acetyl-D-glucosamine(anhydrous)N-Acetylmuramic acid exchange | N-Acetyl-D-glucosamine(anhydrous)N-Acetylmuramic acid ⇌ | extracellular space | - | - | -
L-Arabinose exchange | L-Arabinose ⇌ | extracellular space | - | - | -
Arbutin exchange | Arbutin ⇌ | extracellular space | - | - | -
L-Arginine exchange | L-Arginine ⇌ | extracellular space | - | - | -
L-Ascorbate exchange | L-Ascorbate ⇌ | extracellular space | - | - | -
L-Asparagine exchange | L-Asparagine ⇌ | extracellular space | - | - | -
D-Aspartate exchange | D-Aspartate ⇌ | extracellular space | - | - | -
L-Aspartate exchange | L-Aspartate ⇌ | extracellular space | - | - | -
Beta alanyl L alanine exchange | Beta alanylL alanine ⇌ | extracellular space | - | - | -
Beta alanyl beta alanine exchange | Beta alanyl beta alanine ⇌ | extracellular space | - | - | -
Beta alanyl L glycine exchange | Beta alanylL glycine ⇌ | extracellular space | - | - | -
Beta alanyl L leucine exchange | Beta alanylL leucine ⇌ | extracellular space | - | - | -
Beta Alaninamide exchange | Beta Alaninamide ⇌ | extracellular space | - | - | -
Biotin exchange | Biotin ⇌ | extracellular space | - | - | -
Benzoate exchange | Benzoate ⇌ | extracellular space | - | - | -
Calcium exchange | Calcium ⇌ | extracellular space | 3.6.3.8 | - | -
Exchange reaction for carnosine | L-Carnosine ⇌ | extracellular space | - | - | -
Cellobiose exchange | Cellobiose ⇌ | extracellular space | - | - | -
Cys-Gly exchange | Cys Gly ⇌ | extracellular space | - | - | -
Choline exchange | Choline ⇌ | extracellular space | - | - | -
EX chols LPAREN e RPAREN | Choline sulfate ⇌ | extracellular space | - | - | -
Chorismate exchange | Chorismate ⇌ | extracellular space | - | - | -
Citrate exchange | Citrate ⇌ | extracellular space | - | - | -
Chloride exchange | Chloride ⇌ | extracellular space | - | - | -
Carboxymycobactin T  R8 carbon  final carbon is carboxyl group  exchange | Carboxymycobactin T (R=8 carbon, final carbon is carboxyl group) ⇌ | extracellular space | - | - | -
CO2 exchange | CO2 ⇌ | extracellular space | - | - | -
EX co LPAREN e RPAREN | Carbon monoxide ⇌ | extracellular space | - | - | -
EX coa LPAREN e RPAREN | CoA ⇌ | extracellular space | - | - | -
Co2+ exchange | Co2+ ⇌ | extracellular space | - | - | -
Coprogen exchange | Coprogen ⇌ | extracellular space | - | - | -
Coprogen unloaded (no Fe(III)) exchange | Coprogen unloaded (no Fe(III)) ⇌ | extracellular space | - | - | -
Cu2+ exchange | Copper ⇌ | extracellular space | - | - | -
L-Cysteine exchange | L-Cysteine ⇌ | extracellular space | - | - | -
EX_d23hb_e | 2,3-dihydroxybenzoate ⇌ | extracellular space | - | - | -
EX_dachi_e | Diacetylchitobiose ⇌ | extracellular space | - | - | -
Deoxycytidine exchange | Deoxycytidine ⇌ | extracellular space | - | - | -
Deoxy D Ribose exchange | Deoxyribose ⇌ | extracellular space | - | - | -
Exchange of Flavin adenine dinucleotide oxidized | FAD ⇌ | extracellular space | - | - | -
Iron III  chelated carboxymycobactin T  R8 carbon  final carbon is carboxyl group  exchange | Iron(III) chelated carboxymycobactin T (R=8 carbon, final carbon is carboxyl group) ⇌ | extracellular space | - | - | -
Fe2+ exchange | Fe2+ ⇌ | extracellular space | - | - | -
Fe3+ exchange | Iron (Fe3+) ⇌ | extracellular space | - | - | -
Ferrypyoverdine  P putida KT2440 specific  exchange | Ferrypyoverdine P putida KT2440 specific ⇌ | extracellular space | - | - | -
FMN exchange | FMN C17H19N4O9P ⇌ | extracellular space | - | - | -
EX fol LPAREN e RPAREN | Folate ⇌ | extracellular space | - | - | -
D-Fructose exchange | D-Fructose ⇌ | extracellular space | - | - | -
EX_fuc_e | L-fuculose ⇌ | extracellular space | - | - | -
Beta D-Galactose exchange | Beta D-Galactose ⇌ | extracellular space | - | - | -
D-Galactose exchange | D-Galactose ⇌ | extracellular space | - | - | -
D Galactosamine exchange | D Galactosamine C6H13NO5 ⇌ | extracellular space | - | - | -
Galactitol exchange | Galactitol ⇌ | extracellular space | - | - | -
D-Glucosamine exchange | D-Glucosamine ⇌ | extracellular space | - | - | -
D-Glucose exchange | D-Glucose ⇌ | extracellular space | - | - | -
EX_glc__aD_e | Alpha D-glucose ⇌ | extracellular space | - | - | -
L-Glutamine exchange | L-Glutamine ⇌ | extracellular space | - | - | -
L-Glutamate exchange | L-Glutamate ⇌ | extracellular space | - | - | -
Gly asn L exchange | Gly asn L ⇌ | extracellular space | - | - | -
Gly asp L exchange | Gly asp L ⇌ | extracellular space | - | - | -
Gly-cys exchange | Gly-Cys ⇌ | extracellular space | - | - | -
Glycine exchange | Glycine ⇌ | extracellular space | - | - | -
EX_gly_gln_e | Gly-Gln ⇌ | extracellular space | - | - | -
Gly glu L exchange | Gly glu L ⇌ | extracellular space | - | - | -
EX_gly_leu_e | Gly-Leu ⇌ | extracellular space | - | - | -
Gly-met exchange | Gly-Met ⇌ | extracellular space | - | - | -
Gly-Phe exchange | Gly-Phe ⇌ | extracellular space | - | - | -
Gly pro L exchange | Gly pro L C7H12N2O3 ⇌ | extracellular space | - | - | -
Gly-tyr exchange | Gly-Tyr ⇌ | extracellular space | - | - | -
Glycine betaine exchange | Glycine betaine ⇌ | extracellular space | - | - | -
Glycerol 3-phosphate exchange | Glycerol 3-phosphate ⇌ | extracellular space | - | - | -
Glycolate exchange | Glycolate ⇌ | extracellular space | - | - | -
EX_glyglygln_e | Glycine-glycine-glutamine tripeptide ⇌ | extracellular space | - | - | -
Reduced glutathione exchange | Reduced glutathione ⇌ | extracellular space | - | - | -
Guanine exchange | Guanine ⇌ | extracellular space | - | - | -
H2O exchange | H2O ⇌ | extracellular space | - | - | -
Hydrogen sulfide exchange | Hydrogen sulfide ⇌ | extracellular space | - | - | -
H+ exchange | H+ ⇌ | extracellular space | - | - | -
EX_ham_e | Hydroxylamine ⇌ | extracellular space | - | - | -
L-Histidine exchange | L-Histidine ⇌ | extracellular space | - | - | -
Hydroquinone exchange | Hydroquinone ⇌ | extracellular space | - | - | -
Hypoxanthine exchange | Hypoxanthine ⇌ | extracellular space | - | - | -
L-Isoleucine exchange | L-Isoleucine ⇌ | extracellular space | - | - | -
Myo-Inositol exchange | Myo-Inositol ⇌ | extracellular space | - | - | -
EX_istfrnA_e | Iron bound extracellular staphyloferrin A ⇌ | extracellular space | - | - | -
EX_istfrnB_e | Iron bound extracellular staphyloferrin B ⇌ | extracellular space | - | - | -
K+ exchange | Potassium ⇌ | extracellular space | - | - | -
L-Lactate exchange | L-Lactate ⇌ | extracellular space | - | - | -
Lactose exchange | Lactose ⇌ | extracellular space | - | - | -
L-Leucine exchange | L-Leucine ⇌ | extracellular space | - | - | -
L-Lysine exchange | L-Lysine ⇌ | extracellular space | - | - | -
EX_lysglugly_e | Lysine-glutamine-glycine tripeptide ⇌ | extracellular space | - | - | -
Alpha Methyl D glucoside exchange | Alpha Methyl D glucoside ⇌ | extracellular space | - | - | -
L-Malate exchange | L-Malate ⇌ | extracellular space | - | - | -
Maltose exchange | Maltose ⇌ | extracellular space | - | - | -
EX malthp LPAREN e RPAREN | Maltoheptaose ⇌ | extracellular space | - | - | -
Maltohexaose exchange | Maltohexaose ⇌ | extracellular space | - | - | -
Maltotriose exchange | Maltotriose ⇌ | extracellular space | - | - | -
D-Mannose exchange | D-Mannose ⇌ | extracellular space | - | - | -
2(alpha-D-Mannosyl)-D-glycerate exchange | 2(alpha-D-Mannosyl)-D-glycerate ⇌ | extracellular space | - | - | -
Beta Methylglucoside exchange | Beta Methylglucoside ⇌ | extracellular space | - | - | -
Methanol exchange | Methanol ⇌ | extracellular space | - | - | -
Met L ala L exchange | Met L ala L C8H16N2O3S ⇌ | extracellular space | - | - | -
D-Methionine exchange | D-Methionine ⇌ | extracellular space | - | - | -
L-Methionine exchange | L-Methionine ⇌ | extracellular space | - | - | -
L Methionine S oxide exchange | L Methionine S oxide ⇌ | extracellular space | - | - | -
L-methionine-R-sulfoxide exchange | L-methionine-R-sulfoxide ⇌ | extracellular space | - | - | -
L-Methionine S-oxide exchange | L-Methionine Sulfoxide ⇌ | extracellular space | - | - | -
Mg exchange | Magnesium ⇌ | extracellular space | - | - | -
Mn2+ exchange | Manganese ⇌ | extracellular space | - | - | -
D-Mannitol exchange | D-Mannitol ⇌ | extracellular space | - | - | -
Methanesulfonate exchange | Methanesulfonate ⇌ | extracellular space | - | - | -
(2R,4S)-2-methyl-2,3,3,4-tetrahydroxytetrahydrofuran exchange | (2R,4S)-2-methyl-2,3,3,4-tetrahydroxytetrahydrofuran ⇌ | extracellular space | - | - | -
Ammonia exchange | Ammonium ⇌ | extracellular space | - | - | -
Nitrite exchange | Nitrite ⇌ | extracellular space | - | - | -
Nitrate exchange | Nitrate ⇌ | extracellular space | - | - | -
O2 exchange | O2 ⇌ | extracellular space | - | - | -
Octadecenoate (n-C18:1) exchange | Octadecenoate (n-C18:1) ⇌ | extracellular space | - | - | -
L-Phenylalanine exchange | L-Phenylalanine ⇌ | extracellular space | - | - | -
Protoheme exchange | Protoheme ⇌ | extracellular space | - | - | -
Phosphate exchange | Phosphate ⇌ | extracellular space | - | - | -
Propanoyl phosphate exchange | Propanoyl phosphate ⇌ | extracellular space | - | - | -
EX_ppat_e | Phosphonate ⇌ | extracellular space | - | - | -
L-Proline exchange | L-Proline ⇌ | extracellular space | - | - | -
L-Prolinylglycine exchange | L-Prolinylglycine ⇌ | extracellular space | - | - | -
EX_prohisglu_e | Proline-histidine-glutamine tripeptide ⇌ | extracellular space | - | - | -
Putrescine exchange | Putrescine ⇌ | extracellular space | - | - | -
Pyoverdine  P putida specific  exchange | Pyoverdine P putida specific ⇌ | extracellular space | - | - | -
Raffinose exchange | Raffinose ⇌ | extracellular space | - | - | -
D-Ribose exchange | D-Ribose ⇌ | extracellular space | - | - | -
Riboflavin exchange | Riboflavin C17H20N4O6 ⇌ | extracellular space | - | - | -
EX s LPAREN e RPAREN | Sulfur ⇌ | extracellular space | - | - | -
Salicin exchange | Salicin ⇌ | extracellular space | - | - | -
D-Sorbitol exchange | D-Sorbitol ⇌ | extracellular space | - | - | -
Selenate exchange | Selenate ⇌ | extracellular space | - | - | -
D-Serine exchange | D-Serine ⇌ | extracellular space | - | - | -
L-Serine exchange | L-Serine ⇌ | extracellular space | - | - | -
EX_serglugly_e | Serine-glutamine-glycine tripeptide ⇌ | extracellular space | - | - | -
Selenite exchange | Selenite ⇌ | extracellular space | - | - | -
Sulfate exchange | Sulfate ⇌ | extracellular space | - | - | -
Spermidine exchange | Spermidine ⇌ | extracellular space | - | - | -
EX_stfrnA_e | Staphyloferrin A ⇌ | extracellular space | - | - | -
EX_stfrnB_e | Staphyloferrin B ⇌ | extracellular space | - | - | -
Sucrose exchange | Sucrose ⇌ | extracellular space | - | - | -
Sulfoacetate exchange | Sulfoacetate ⇌ | extracellular space | - | - | -
EX_tgt_e | Tagatose ⇌ | extracellular space | - | - | -
Thiamin exchange | Thiamin ⇌ | extracellular space | - | - | -
L-Threonine exchange | L-Threonine ⇌ | extracellular space | - | - | -
Thymine exchange | Thymine ⇌ | extracellular space | - | - | -
EX_tmam_e | Trimethylamine ⇌ | extracellular space | - | - | -
Trehalose exchange | Trehalose ⇌ | extracellular space | - | - | -
L-Tryptophan exchange | L-Tryptophan ⇌ | extracellular space | - | - | -
L-Tyrosine exchange | L-Tyrosine ⇌ | extracellular space | - | - | -
Uracil exchange | Uracil ⇌ | extracellular space | - | - | -
Urea exchange | Urea ⇌ | extracellular space | - | - | -
L-Valine exchange | L-Valine ⇌ | extracellular space | - | - | -
Xanthine exchange | Xanthine ⇌ | extracellular space | - | - | -
D-Xylose exchange | D-Xylose ⇌ | extracellular space | - | - | -
Zinc exchange | Zinc ⇌ | extracellular space | - | - | -

Genes: CLOINNGCF_020709535_10700, CLOINNGCF_020709535_03390, CLOINNGCF_020709535_14435, CLOINNGCF_020709535_16070, CLOINNGCF_020709535_13520, CLOINNGCF_020709535_11405, CLOINNGCF_020709535_11705, CLOINNGCF_020709535_11710